Lactobacillus plantarum strain Nizo2806 (Tjmoutinho/Lactobacillus): Reactions with no subsystem (part 1 of 2)
Organism: Lactiplantibacillus plantarum
281 reactions and 242 genes.

1. N-Acyl-L-aspartate amidohydrolase (rxn00390_c), EC 3.5.1.15
   H2O + N-Acyl-L-aspartate ⇌ L-Aspartate + Carboxylic acid  (cytosol)
   Genes: 1590_._218_._peg_._2126

2. aminopeptidase (rxn12637_c), EC 3.4.13.18
   H2O + gly-asp-L ⇌ Glycine + L-Aspartate  (cytosol)
   Genes: 1590_._218_._peg_._2318 or 1590_._218_._peg_._127

3. Gly-Phe aminopeptidase (rxn12846_c), EC 3.4.11.2
   H2O + Gly-Phe ⇌ Glycine + L-Phenylalanine  (cytosol)
   Genes: 1590_._218_._peg_._2318 or 1590_._218_._peg_._127

4. aminopeptidase (rxn12641_c), EC 3.4.13.18
   H2O + L-alanylglycine ⇌ Glycine + L-Alanine  (cytosol)
   Genes: 1590_._218_._peg_._2318 or 1590_._218_._peg_._127

5. Gly-Try aminopeptidase (rxn12847_c), EC 3.4.11.2
   H2O + Gly-Tyr ⇌ Glycine + L-Tyrosine  (cytosol)
   Genes: 1590_._218_._peg_._2318 or 1590_._218_._peg_._127

6. aminopeptidase (rxn12646_c), EC 3.4.13.18
   H2O + Gly-Gln ⇌ Glycine + L-Glutamine  (cytosol)
   Genes: 1590_._218_._peg_._2318 or 1590_._218_._peg_._127

7. Gly-Cys aminopeptidase (rxn12844_c), EC 3.4.11.2
   H2O + Gly-Cys ⇌ Glycine + L-Cysteine  (cytosol)
   Genes: 1590_._218_._peg_._2318 or 1590_._218_._peg_._127

8. methionyl aminopeptidase (rxn12634_c)
   H2O + gly-glu-L ⇌ L-Glutamate + Glycine  (cytosol)
   Genes: 1590_._218_._peg_._2318 or 1590_._218_._peg_._127

9. 10-Formyltetrahydrofolate:L-glutamate ligase (ADP-forming) (rxn01210_c), EC 6.3.2.12, 6.3.2.17
   ATP + L-Glutamate + 10-Formyltetrahydrofolate → ADP + Phosphate + H+ + 10-Formyl-THF-L-glutamate  (cytosol)
   Genes: (1590_._218_._peg_._2568 or 1590_._218_._peg_._820) and (1590_._218_._peg_._2568 or 1590_._218_._peg_._820)

10. methionyl aminopeptidase (rxn12640_c)
   H2O + ala-L-glu-L ⇌ L-Glutamate + L-Alanine  (cytosol)
   Genes: 1590_._218_._peg_._2318 or 1590_._218_._peg_._127

11. 4-Hydroxy-L-glutamate:2-oxoglutarate aminotransferase (rxn02339_c), EC 2.6.1.23
   2-Oxoglutarate + 4-Hydroxy-L-glutamate ⇌ L-Glutamate + 4-Hydroxy-2-oxoglutarate  (cytosol)
   Genes: 1590_._218_._peg_._1019 or 1590_._218_._peg_._1021 or 1590_._218_._peg_._1595 or 1590_._218_._peg_._1760 or 1590_._218_._peg_._2074 or 1590_._218_._peg_._2075 or 1590_._218_._peg_._260

12. ATP:L-glutamate 1-phosphotransferase (rxn00181_c), EC 2.7.2.13
   ATP + L-Glutamate + H+ ⇌ ADP + L-Glutamyl 1-phosphate  (cytosol)
   Genes: 1590_._218_._peg_._1686

13. GramPositiveBiomass auto biomass (bio1)
   41.2914 ATP + 0.00793966 NAD + 0.00793966 NADP + 0.00793966 CoA + 0.00793966 FAD + 0.00793966 Pyridoxal phosphate + 0.00793966 S-Adenosyl-L-methionine + 0.261005 L-Glutamate + 0.00793966 Heme + 0.00793966 Mn2+ + 0.409331 Glycine + 0.00793966 Zn2+ + 0.267561 L-Alanine + 0.0424026 GTP + 0.323695 L-Lysine + 0.148326 L-Aspartate + 0.00793966 GSH + 0.00793966 Sulfate + 0.193398 L-Arginine + 0.0261242 CTP + 0.261005 L-Glutamine + 0.216753 L-Serine + 0.00793966 TPP + 0.00793966 Cu2+ + 0.113498 L-Methionine + 0.0282247 UTP + 0.00793966 Ca2+ + 0.0544956 L-Tryptophan + 0.176189 L-Phenylalanine + 41.257 H+ + 0.11104 L-Tyrosine + 0.056954 L-Cysteine + 0.00793966 Tetrahydrofolate + 0.00793966 Cl- + 0.34746 L-Leucine + 0.0148994 dATP + 0.00793966 Putrescine + 0.0819482 L-Histidine + 0.161028 L-Proline + 0.148326 L-Asparagine + 0.00793966 Co2+ + 0.307716 L-Valine + 0.186842 L-Threonine + 0.00793966 Calomide + 0.00793966 10-Formyltetrahydrofolate + 0.00793966 K+ + 0.00793966 Riboflavin + 0.0119755 dGTP + 0.00793966 Mg + 0.00793966 Spermidine + 0.270429 L-Isoleucine + 0.00793966 5-Methyltetrahydrofolate + 0.0119755 dCTP + 0.0148994 TTP + 0.00793966 Siroheme + 0.00180606 Bactoprenyl diphosphate + 0.00793966 Fe2+ + 0.00793966 fe3 + 0.00180606 tcam + 0.00793966 ACP + 0.00793966 2-Demethylmenaquinone 8 + 0.00793966 Menaquinone 8 + 0.00858713 phosphatidylethanolamine dioctadecanoyl + 0.00858713 Phosphatidylglycerol dioctadecanoyl + 0.00793966 Ubiquinone-8 + 0.00180606 Peptidoglycan polymer (n subunits) + 0.00180606 glycerol teichoic acid (n=45), linked, unsubstituted + 0.00180606 glycerol teichoic acid (n=45), linked, D-ala substituted + 0.00180606 glycerol teichoic acid (n=45), linked, glucose substituted + 0.00858713 Diisoheptadecanoylphosphatidylethanolamine + 0.00858713 Dianteisoheptadecanoylphosphatidylethanolamine + 0.00858713 Diisoheptadecanoylphosphatidylglycerol + 0.00858713 Dianteisoheptadecanoylphosphatidylglycerol + 0.00180606 Stearoyllipoteichoic acid (n=24), linked, unsubstituted + 0.00180606 Isoheptadecanoyllipoteichoic acid (n=24), linked, unsubstituted + 0.00180606 Anteisoheptadecanoyllipoteichoic acid (n=24), linked, unsubstituted + 0.00180606 Stearoyllipoteichoic acid (n=24), linked, glucose substituted + 0.00180606 Isoheptadecanoyllipoteichoic acid (n=24), linked, glucose substituted + 0.00180606 Anteisoheptadecanoyllipoteichoic acid (n=24), linked, glucose substituted + 0.00180606 Stearoyllipoteichoic acid (n=24), linked, N-acetyl-D-glucosamine + 0.00180606 Isoheptadecanoyllipoteichoic acid (n=24), linked, N-acetyl-D-glucosamine + 0.00180606 Anteisoheptadecanoyllipoteichoic acid (n=24), linked, N-acetyl-D-glucosamine + 0.00180606 Stearoyllipoteichoic acid (n=24), linked, D-alanine substituted + 0.00180606 Isoheptadecanoyllipoteichoic acid (n=24), linked, D-alanine substituted + 0.00180606 Anteisoheptadecanoyllipoteichoic acid (n=24), linked, D-alanine substituted + 0.00858713 Stearoylcardiolipin (B. subtilis) + 0.00858713 Isoheptadecanoylcardiolipin (B. subtilis) + 0.00858713 Anteisoheptadecanoylcardiolipin (B. subtilis) + Protein biosynthesis + DNA replication + RNA transcription → 45.354 H2O + 41.257 ADP + 41.2491 Phosphate + 0.184896 PPi + 0.00793966 Dimethylbenzimidazole + 0.00793966 Cobinamide + Biomass + 0.00793966 apo-ACP + 0.00722423 Peptidoglycan polymer (n-1 subunits)  (cytosol)

14. Teichoic acid (glucose substituted) export (rxn10195_c), EC 3.6.3.40
   Prenol-45n teichoic acid-glucose substituted + Peptidoglycan polymer (n-1 subunits) ⇌ H+ + Undecaprenylphosphate + glycerol teichoic acid (n=45), linked, glucose substituted  (cytosol)
   Genes: 1590_._218_._peg_._2400 and 1590_._218_._peg_._2401

15. Teichoic acid (unsubstituted) export (rxn10194_c), EC 3.6.3.40
   Prenol-45n teichoic acid + Peptidoglycan polymer (n-1 subunits) ⇌ H+ + Undecaprenylphosphate + glycerol teichoic acid (n=45), linked, unsubstituted  (cytosol)
   Genes: 1590_._218_._peg_._2400 and 1590_._218_._peg_._2401

16. Teichoic acid (D-alanine substituted) export (rxn10196_c), EC 3.6.3.40
   Prenol-45n teichoic acid-alanine substituted + Peptidoglycan polymer (n-1 subunits) ⇌ H+ + Undecaprenylphosphate + glycerol teichoic acid (n=45), linked, D-ala substituted  (cytosol)
   Genes: 1590_._218_._peg_._2400 and 1590_._218_._peg_._2401

17. Peptidoglycan subunit synthesis (rxn10199_c)
   Undecaprenyl-diphospho-N-acetylmuramoyl--N-acetylglucosamine-L-ala-D-glu-meso-2-6-diaminopimeloyl-D-ala-D-ala + Peptidoglycan polymer (n-1 subunits) ⇌ Bactoprenyl diphosphate + Peptidoglycan polymer (n subunits)  (cytosol)
   Genes: 1590_._218_._peg_._1016 or 1590_._218_._peg_._272

18. methionyl aminopeptidase (rxn12644_c)
   H2O + ala-L-Thr-L ⇌ L-Alanine + L-Threonine  (cytosol)
   Genes: 1590_._218_._peg_._2318 or 1590_._218_._peg_._127

19. aminopeptidase (rxn12639_c), EC 3.4.13.18
   H2O + Ala-Gln ⇌ L-Alanine + L-Glutamine  (cytosol)
   Genes: 1590_._218_._peg_._2318 or 1590_._218_._peg_._127

20. aminopeptidase (rxn12633_c), EC 3.4.13.18
   H2O + ala-L-asp-L ⇌ L-Alanine + L-Aspartate  (cytosol)
   Genes: 1590_._218_._peg_._2318 or 1590_._218_._peg_._127

21. aminopeptidase (rxn12642_c), EC 3.4.13.18
   H2O + Ala-His ⇌ L-Alanine + L-Histidine  (cytosol)
   Genes: 1590_._218_._peg_._2318 or 1590_._218_._peg_._127

22. methionyl aminopeptidase (rxn12636_c)
   H2O + H+ + met-L-ala-L ⇌ L-Alanine + L-Methionine  (cytosol)
   Genes: 1590_._218_._peg_._2318 or 1590_._218_._peg_._127

23. aminopeptidase (rxn12635_c), EC 3.4.13.18
   H2O + Gly-Met ⇌ Glycine + L-Methionine  (cytosol)
   Genes: 1590_._218_._peg_._2318 or 1590_._218_._peg_._127

24. Gly-Leu aminopeptidase (rxn12845_c), EC 3.4.11.2
   H2O + Gly-Leu ⇌ Glycine + L-Leucine  (cytosol)
   Genes: 1590_._218_._peg_._2318 or 1590_._218_._peg_._127

25. Glycodeoxycholate amidohydrolase (rxn03094_c), EC 3.5.1.24
   H2O + Glycodeoxycholate ⇌ Glycine + Deoxycholate  (cytosol)
   Genes: 1590_._218_._peg_._491

26. methionyl aminopeptidase (rxn12645_c)
   H2O + gly-asn-L ⇌ Glycine + L-Asparagine  (cytosol)
   Genes: 1590_._218_._peg_._2318 or 1590_._218_._peg_._127

27. Taurodeoxycholate amidohydrolase (rxn03095_c), EC 3.5.1.24
   H2O + Taurodeoxycholate ⇌ Taurine + Deoxycholate  (cytosol)
   Genes: 1590_._218_._peg_._491

28. L-Histidinol:NAD+ oxidoreductase (rxn00859_c), EC 1.1.1.23
   H2O + 2 NAD + L-Histidinol ⇌ 2 NADH + 3 H+ + L-Histidine  (cytosol)
   Genes: 1590_._218_._peg_._2164

29. thiazole phosphate synthesis (rxn09310_c)
   ATP + L-Tyrosine + L-Cysteine + 1-deoxy-D-xylulose5-phosphate → H2O + CO2 + PPi + AMP + L-Alanine + 2 H+ + 4-Methyl-5--2-phosphoethyl-thiazole + 4-Hydroxy-benzylalcohol  (cytosol)
   Genes: 1590_._218_._peg_._959

30. O-Succinyl-L-homoserine succinate-lyase (adding cysteine) (rxn01816_c), EC 2.5.1.48
   Succinate + H+ + Cystathionine ⇌ L-Cysteine + O-Succinyl-L-homoserine  (cytosol)
   Genes: 1590_._218_._peg_._2110

31. O-Acylcarnitine acylhydrolase (rxn06062_c), EC 3.1.1.28
   H2O + O-Acylcarnitine ⇌ Carboxylic acid + H+ + Carnitine  (cytosol)
   Genes: 1590_._218_._peg_._990

32. rxn07056 (rxn07056_c), EC 3.5.1.1, 3.5.1.12, 3.5.1.19
   H2O + Amide ⇌ NH3 + Carboxylic acid  (cytosol)
   Genes: 1590_._218_._peg_._2153 or 1590_._218_._peg_._2648 or 1590_._218_._peg_._2786

33. palmitoyl-lipoteichoic acid synthesis (n=24), linked, glucose substituted (rxn10298_c), EC 2.4.1.52
   24 UDP-glucose + Palmitoyllipoteichoic acid (n=24), linked, unsubstituted ⇌ 24 UDP + Palmitoyllipoteichoic acid (n=24), linked, glucose substituted  (cytosol)
   Genes: 1590_._218_._peg_._841 or 1590_._218_._peg_._846 or 1590_._218_._peg_._847 or 1590_._218_._peg_._849

34. [Acyl-carrier-protein] acetyltransferase (rxn05457_c)
   CoA + Myristoyl-ACP ⇌ Myristoyl-CoA + ACP  (cytosol)
   Genes: 1590_._218_._peg_._197

35. stearyl-ACP:[acyl-carrier-protein] transferase (rxn05459_c), EC 2.3.1.3
   CoA + H+ + Octodecanoyl-ACP ⇌ strcoa + ACP  (cytosol)
   Genes: 1590_._218_._peg_._197

36. 13-methyl-tetra-decanoyl-ACP:[acyl-carrier-protein] transferase (rxn05453_c), EC 2.3.1.0
   CoA + 2 H+ + 13-methyl-tetra-decanoyl-ACP ⇌ fa3coa + ACP  (cytosol)
   Genes: 1590_._218_._peg_._197

37. 2-methylbutanoyl-CoA:[acyl-carrier-protein] transferase (rxn05358_c), EC 2.3.1.0
   2-Methylbutyryl-CoA + ACP ⇌ CoA + H+ + 2-methylbutyryl-ACP  (cytosol)
   Genes: 1590_._218_._peg_._197

38. 4-methyl-3-oxo-hexanoyl-ACP:malonyl-[acyl-carrier-protein] C-acyltransferase (decarboxylating) (rxn05359_c), EC 2.3.1.0
   Malonyl-acyl-carrierprotein- + 2-methylbutyryl-ACP → CO2 + ACP + 4-methyl-3-oxo-hexanoyl-ACP  (cytosol)
   Genes: (1590_._218_._peg_._195 or 1590_._218_._peg_._2839) and 1590_._218_._peg_._199

39. 2-methylpropionyl-CoA:[acyl-carrier-protein] transferase (rxn05408_c), EC 2.3.1.0
   Isobutyryl-CoA + ACP ⇌ CoA + H+ + isobutyryl-ACP  (cytosol)
   Genes: 1590_._218_._peg_._197

40. 2-methylpropionyl-ACP:malonyl-[acyl-carrier-protein] C-acyltransferase (decarboxylating) (rxn05409_c), EC 2.3.1.0
   Malonyl-acyl-carrierprotein- + isobutyryl-ACP → CO2 + ACP + 4-methyl-3-oxo-pentanoyl-ACP  (cytosol)
   Genes: (1590_._218_._peg_._195 or 1590_._218_._peg_._2839) and 1590_._218_._peg_._199

41. 14-methyl-hexa-decanoyl-ACP:[acyl-carrier-protein] transferase (rxn05452_c), EC 2.3.1.0
   CoA + 2 H+ + 14-methyl-hexa-decanoyl-ACP ⇌ fa12coa + ACP  (cytosol)
   Genes: 1590_._218_._peg_._197

42. anteisoheptadecanoyl-glycerol-3-phosphate O-acyltransferase (rxn10206_c), EC 2.3.1.15
   Glycerol-3-phosphate + fa12coa → CoA + 1-anteisoheptadecanoyl-sn-glycerol 3-phosphate  (cytosol)

43. anteisoheptadecanoyl-1-acylglycerol-3-phosphate O-acyltransferase (rxn10215_c), EC 2.3.1.51
   fa12coa + 1-anteisoheptadecanoyl-sn-glycerol 3-phosphate → CoA + H+ + 1,2-dianteisoheptadecanoyl-sn-glycerol 3-phosphate  (cytosol)

44. anteisoheptadecanoyl-phosphatidate cytidylyltransferase (rxn10221_c), EC 2.7.7.41
   CTP + 1,2-dianteisoheptadecanoyl-sn-glycerol 3-phosphate ⇌ PPi + H+ + CDP-1,2-dianteisoheptadecanoylglycerol  (cytosol)
   Genes: 1590_._218_._peg_._533

45. anteisoheptadecanoyl-CDPdiacylglycerol:sn-glycerol-3-phosphate 3-phosphatidyltransferase (rxn10260_c), EC 2.7.8.5
   Glycerol-3-phosphate + CDP-1,2-dianteisoheptadecanoylglycerol ⇌ CMP + Dianteisoheptadecanoylphosphatidylglycerophosphate  (cytosol)
   Genes: 1590_._218_._peg_._2584

46. anteisoheptadecanoyl-Phosphatidylglycerophosphate phosphohydrolase (rxn10266_c), EC 3.1.3.27
   H2O + Dianteisoheptadecanoylphosphatidylglycerophosphate → Phosphate + H+ + Dianteisoheptadecanoylphosphatidylglycerol  (cytosol)

47. anteisoheptadecanoyl-cardiolipin synthase (rxn10338_c)
   2 Dianteisoheptadecanoylphosphatidylglycerol → Glycerol + Anteisoheptadecanoylcardiolipin (B. subtilis)  (cytosol)

48. Glycerophosphodiester phosphodiesterase (Glycerophosphoglycerol) (rxn08669_c), EC 3.1.4.46
   H2O + Glycerophosphoglycerol ⇌ H+ + Glycerol-3-phosphate + Glycerol  (cytosol)
   Genes: 1590_._218_._peg_._111 or 1590_._218_._peg_._2145 or 1590_._218_._peg_._863

49. isopentadecanoyl-CDPdiacylglycerol:sn-glycerol-3-phosphate 3-phosphatidyltransferase (rxn10262_c), EC 2.7.8.5
   Glycerol-3-phosphate + CDP-1,2-diisopentadecanoylglycerol ⇌ CMP + Diisopentadecanoylphosphatidylglycerophosphate  (cytosol)
   Genes: 1590_._218_._peg_._2584

50. anteisopentadecanoyl-CDPdiacylglycerol:sn-glycerol-3-phosphate 3-phosphatidyltransferase (rxn10263_c), EC 2.7.8.5
   Glycerol-3-phosphate + CDP-1,2-dianteisopentadecanoylglycerol ⇌ CMP + Dianteisopentadecanoylphosphatidylglycerophosphate  (cytosol)
   Genes: 1590_._218_._peg_._2584

51. Phosphatidylglycerol synthase (n-C16:0) (rxn09111_c), EC 2.7.8.5
   Glycerol-3-phosphate + CDP-1,2-dihexadecanoylglycerol ⇌ CMP + Phosphatidylglycerophosphate dihexadecanoyl  (cytosol)
   Genes: 1590_._218_._peg_._2584

52. Phosphatidylglycerol synthase (n-C18:1) (rxn09114_c), EC 2.7.8.5
   Glycerol-3-phosphate + CDP-1,2-dioctadec-11-enoylglycerol ⇌ CMP + Phosphatidylglycerophosphate dioctadec-11-enoyl  (cytosol)
   Genes: 1590_._218_._peg_._2584

53. isohexadecanoyl-CDPdiacylglycerol:sn-glycerol-3-phosphate 3-phosphatidyltransferase (rxn10264_c), EC 2.7.8.5
   Glycerol-3-phosphate + CDP-1,2-diisohexadecanoylglycerol ⇌ CMP + Diisohexadecanoylphosphatidylglycerophosphate  (cytosol)
   Genes: 1590_._218_._peg_._2584

54. Phosphatidylglycerol synthase (n-C18:0) (rxn09113_c), EC 2.7.8.5
   Glycerol-3-phosphate + CDP-1,2-dioctadecanoylglycerol ⇌ CMP + Phosphatidylglycerophosphate dioctadecanoyl  (cytosol)
   Genes: 1590_._218_._peg_._2584

55. Phosphatidylglycerol synthase (n-C14:1) (rxn09110_c), EC 2.7.8.5
   Glycerol-3-phosphate + CDP-1,2-ditetradec-7-enoylglycerol ⇌ CMP + Phosphatidylglycerophosphate ditetradec-7-enoyl  (cytosol)
   Genes: 1590_._218_._peg_._2584

56. Phosphatidylglycerol synthase (n-C14:0) (rxn09109_c), EC 2.7.8.5
   Glycerol-3-phosphate + CDP-1,2-ditetradecanoylglycerol ⇌ CMP + Phosphatidylglycerophosphate ditetradecanoyl  (cytosol)
   Genes: 1590_._218_._peg_._2584

57. isoheptadecanoyl-CDPdiacylglycerol:sn-glycerol-3-phosphate 3-phosphatidyltransferase (rxn10259_c), EC 2.7.8.5
   Glycerol-3-phosphate + CDP-1,2-diisoheptadecanoylglycerol ⇌ CMP + Diisoheptadecanoylphosphatidylglycerophosphate  (cytosol)
   Genes: 1590_._218_._peg_._2584

58. isoheptadecanoyl-Phosphatidylglycerophosphate phosphohydrolase (rxn10265_c), EC 3.1.3.27
   H2O + Diisoheptadecanoylphosphatidylglycerophosphate → Phosphate + H+ + Diisoheptadecanoylphosphatidylglycerol  (cytosol)

59. isoheptadecanoyl-cardiolipin synthase (rxn10337_c)
   2 Diisoheptadecanoylphosphatidylglycerol → Glycerol + Isoheptadecanoylcardiolipin (B. subtilis)  (cytosol)

60. isotetradecanoyl-CDPdiacylglycerol:sn-glycerol-3-phosphate 3-phosphatidyltransferase (rxn10261_c), EC 2.7.8.5
   Glycerol-3-phosphate + CDP-1,2-diisotetradecanoylglycerol ⇌ CMP + Diisotetradecanoylphosphatidylglycerophosphate  (cytosol)
   Genes: 1590_._218_._peg_._2584

61. Phosphatidylglycerol synthase (n-C12:0) (rxn09108_c), EC 2.7.8.5
   Glycerol-3-phosphate + CDP-1,2-didodecanoylglycerol ⇌ CMP + Phosphatidylglycerophosphate didodecanoyl  (cytosol)
   Genes: 1590_._218_._peg_._2584

62. Phosphatidylglycerol synthase (n-C16:1) (rxn09112_c), EC 2.7.8.5
   Glycerol-3-phosphate + CDP-1,2-dihexadec-9-enoylglycerol ⇌ CMP + Phosphatidylglycerophosphate dihexadec-9-enoyl  (cytosol)
   Genes: 1590_._218_._peg_._2584

63. Lysophospholipase L2 (2-acylglycerophosphotidate, n-C18:0) (rxn08822_c), EC 3.1.1.5
   2 H+ + Glycerol-3-phosphate + ocdca → H2O + 2-octadecanoyl-sn-glycerol 3-phosphate  (cytosol)

64. Phospholipase A1 (phosphatidate, n-C18:0) (periplasm) (rxn09128_c), EC 3.1.1.32
   H+ + ocdca + 2-octadecanoyl-sn-glycerol 3-phosphate → H2O + 1,2-dioctadecanoyl-sn-glycerol 3-phosphate  (cytosol)

65. CDP-diacylglycerol synthetase (n-C18:0) (rxn08311_c), EC 2.7.7.41
   CTP + 1,2-dioctadecanoyl-sn-glycerol 3-phosphate ⇌ PPi + H+ + CDP-1,2-dioctadecanoylglycerol  (cytosol)
   Genes: 1590_._218_._peg_._533

66. Phosphatidate phosphatase (n-C18:0) (rxn09067_c), EC 3.1.3.4
   H2O + 1,2-dioctadecanoyl-sn-glycerol 3-phosphate → Phosphate + H+ + 1,2-Diacyl-sn-glycerol dioctadecanoyl  (cytosol)

67. stearoyl-UDP-glucosyltransferase (monoglucosyl) (rxn10282_c)
   UDP-glucose + 1,2-Diacyl-sn-glycerol dioctadecanoyl → UDP + Monoglucosyl-1,2 distearoylglycerol  (cytosol)

68. stearoyl-UDP-glucosyltransferase (diglucosyl) (rxn10273_c)
   UDP-glucose + Monoglucosyl-1,2 distearoylglycerol → UDP + Diglucosyl-1,2 distearoylglycerol  (cytosol)

69. stearoyl-lipoteichoic acid synthesis (n=24), linked, unsubstituted (rxn10291_c), EC 2.7.8.12
   24 CDPglycerol + Diglucosyl-1,2 distearoylglycerol → 24 CMP + 24 H+ + Stearoyllipoteichoic acid (n=24), linked, unsubstituted  (cytosol)

70. stearoyl-lipoteichoic acid synthesis (n=24), linked, glucose substituted (rxn10300_c), EC 2.4.1.52
   24 UDP-glucose + Stearoyllipoteichoic acid (n=24), linked, unsubstituted ⇌ 24 UDP + Stearoyllipoteichoic acid (n=24), linked, glucose substituted  (cytosol)
   Genes: 1590_._218_._peg_._841 or 1590_._218_._peg_._846 or 1590_._218_._peg_._847 or 1590_._218_._peg_._849

71. stearoyl-lipoteichoic acid synthesis (n=24), unlinked, D-alanine substituted (rxn10318_c)
   24 ATP + 24 D-Alanine + Stearoyllipoteichoic acid (n=24), linked, unsubstituted → 24 PPi + 24 AMP + 48 H+ + Stearoyllipoteichoic acid (n=24), linked, D-alanine substituted  (cytosol)
   Genes: 1590_._218_._peg_._503

72. stearoyl-lipoteichoic acid synthesis (n=24), linked, N-acetylglucosamine substituted (rxn10309_c), EC 2.7.8.-
   24 UDP-N-acetylglucosamine + Stearoyllipoteichoic acid (n=24), linked, unsubstituted → 24 UDP + Stearoyllipoteichoic acid (n=24), linked, N-acetyl-D-glucosamine  (cytosol)

73. isoheptadecanoyl-glycerol-3-phosphate O-acyltransferase (rxn10205_c), EC 2.3.1.15
   Glycerol-3-phosphate + fa11coa → CoA + 1-isoheptadecanoyl-sn-glycerol 3-phosphate  (cytosol)

74. isoheptadecanoyl-1-acylglycerol-3-phosphate O-acyltransferase (rxn10214_c), EC 2.3.1.51
   fa11coa + 1-isoheptadecanoyl-sn-glycerol 3-phosphate → CoA + H+ + 1,2-diisoheptadecanoyl-sn-glycerol 3-phosphate  (cytosol)

75. isoheptadecanoyl-phosphatidate cytidylyltransferase (rxn10220_c), EC 2.7.7.41
   CTP + 1,2-diisoheptadecanoyl-sn-glycerol 3-phosphate ⇌ PPi + H+ + CDP-1,2-diisoheptadecanoylglycerol  (cytosol)
   Genes: 1590_._218_._peg_._533

76. isoheptadecanoyl-CDPdiacylglycerol-serine O-phosphatidyltransferase (rxn10226_c), EC 2.7.8.8
   L-Serine + CDP-1,2-diisoheptadecanoylglycerol → CMP + 2 H+ + Diisoheptadecanoylphosphatidylserine  (cytosol)

77. isoheptadecanoyl-phosphatidylserine decarboxylase (rxn10232_c), EC 4.1.1.65
   2 H+ + Diisoheptadecanoylphosphatidylserine → CO2 + Diisoheptadecanoylphosphatidylethanolamine  (cytosol)

78. isoheptadecanoyl-phosphatidic acid phosphatase (rxn10238_c), EC 3.1.3.4
   H2O + 1,2-diisoheptadecanoyl-sn-glycerol 3-phosphate → Phosphate + H+ + 1,2-Diisoheptadecanoyl-sn-glycerol  (cytosol)

79. isoheptadecanoyl-UDP-glucosyltransferase (monoglucosyl) (rxn10283_c)
   UDP-glucose + 1,2-Diisoheptadecanoyl-sn-glycerol → UDP + Monoglucosyl-1,2 diisoheptadecanoylglycerol  (cytosol)

80. isoheptadecanoyl-UDP-glucosyltransferase (diglucosyl) (rxn10274_c)
   UDP-glucose + Monoglucosyl-1,2 diisoheptadecanoylglycerol → UDP + Diglucosyl-1,2 diisoheptadecanoylglycerol  (cytosol)

81. isoheptadecanoyl-lipoteichoic acid synthesis (n=24), linked, unsubstituted (rxn10292_c), EC 2.7.8.12
   24 CDPglycerol + Diglucosyl-1,2 diisoheptadecanoylglycerol → 24 CMP + 24 H+ + Isoheptadecanoyllipoteichoic acid (n=24), linked, unsubstituted  (cytosol)

82. isoheptadecanoyl-lipoteichoic acid synthesis (n=24), linked, glucose substituted (rxn10301_c), EC 2.4.1.52
   24 UDP-glucose + Isoheptadecanoyllipoteichoic acid (n=24), linked, unsubstituted ⇌ 24 UDP + Isoheptadecanoyllipoteichoic acid (n=24), linked, glucose substituted  (cytosol)
   Genes: 1590_._218_._peg_._841 or 1590_._218_._peg_._846 or 1590_._218_._peg_._847 or 1590_._218_._peg_._849

83. isoheptadecanoyl-lipoteichoic acid synthesis (n=24), unlinked, D-alanine substituted (rxn10319_c)
   24 ATP + 24 D-Alanine + Isoheptadecanoyllipoteichoic acid (n=24), linked, unsubstituted → 24 PPi + 24 AMP + 48 H+ + Isoheptadecanoyllipoteichoic acid (n=24), linked, D-alanine substituted  (cytosol)
   Genes: 1590_._218_._peg_._503

84. isoheptadecanoyl-lipoteichoic acid synthesis (n=24), linked, N-acetylglucosamine substituted (rxn10310_c), EC 2.7.8.-
   24 UDP-N-acetylglucosamine + Isoheptadecanoyllipoteichoic acid (n=24), linked, unsubstituted → 24 UDP + Isoheptadecanoyllipoteichoic acid (n=24), linked, N-acetyl-D-glucosamine  (cytosol)

85. anteisoheptadecanoyl-CDPdiacylglycerol-serine O-phosphatidyltransferase (rxn10227_c), EC 2.7.8.8
   L-Serine + CDP-1,2-dianteisoheptadecanoylglycerol → CMP + 2 H+ + Dianteisoheptadecanoylphosphatidylserine  (cytosol)

86. anteisoheptadecanoyl-phosphatidylserine decarboxylase (rxn10233_c), EC 4.1.1.65
   2 H+ + Dianteisoheptadecanoylphosphatidylserine → CO2 + Dianteisoheptadecanoylphosphatidylethanolamine  (cytosol)

87. anteisoheptadecanoyl-phosphatidic acid phosphatase (rxn10239_c), EC 3.1.3.4
   H2O + 1,2-dianteisoheptadecanoyl-sn-glycerol 3-phosphate → Phosphate + H+ + 1,2-Dianteisoheptadecanoyl-sn-glycerol  (cytosol)

88. anteisoheptadecanoyl-UDP-glucosyltransferase (monoglucosyl) (rxn10284_c)
   UDP-glucose + 1,2-Dianteisoheptadecanoyl-sn-glycerol → UDP + Monoglucosyl-1,2 dianteisoheptadecanoylglycerol  (cytosol)

89. anteisoheptadecanoyl-UDP-glucosyltransferase (diglucosyl) (rxn10275_c)
   UDP-glucose + Monoglucosyl-1,2 dianteisoheptadecanoylglycerol → UDP + Diglucosyl-1,2 dianteisoheptadecanoylglycerol  (cytosol)

90. anteisoheptadecanoyl-lipoteichoic acid synthesis (n=24), linked, unsubstituted (rxn10293_c), EC 2.7.8.12
   24 CDPglycerol + Diglucosyl-1,2 dianteisoheptadecanoylglycerol → 24 CMP + 24 H+ + Anteisoheptadecanoyllipoteichoic acid (n=24), linked, unsubstituted  (cytosol)

91. anteisoheptadecanoyl-lipoteichoic acid synthesis (n=24), linked, glucose substituted (rxn10302_c), EC 2.4.1.52
   24 UDP-glucose + Anteisoheptadecanoyllipoteichoic acid (n=24), linked, unsubstituted ⇌ 24 UDP + Anteisoheptadecanoyllipoteichoic acid (n=24), linked, glucose substituted  (cytosol)
   Genes: 1590_._218_._peg_._841 or 1590_._218_._peg_._846 or 1590_._218_._peg_._847 or 1590_._218_._peg_._849

92. anteisoheptadecanoyl-lipoteichoic acid synthesis (n=24), unlinked, D-alanine substituted (rxn10320_c)
   24 ATP + 24 D-Alanine + Anteisoheptadecanoyllipoteichoic acid (n=24), linked, unsubstituted → 24 PPi + 24 AMP + 48 H+ + Anteisoheptadecanoyllipoteichoic acid (n=24), linked, D-alanine substituted  (cytosol)
   Genes: 1590_._218_._peg_._503

93. anteisoheptadecanoyl-lipoteichoic acid synthesis (n=24), linked, N-acetylglucosamine substituted (rxn10311_c), EC 2.7.8.-
   24 UDP-N-acetylglucosamine + Anteisoheptadecanoyllipoteichoic acid (n=24), linked, unsubstituted → 24 UDP + Anteisoheptadecanoyllipoteichoic acid (n=24), linked, N-acetyl-D-glucosamine  (cytosol)

94. 12-methyl-tetra-decanoyl-ACP:[acyl-carrier-protein] transferase (rxn05451_c), EC 2.3.1.0
   CoA + 2 H+ + 12-methyl-tetra-decanoyl-ACP ⇌ fa4coa + ACP  (cytosol)
   Genes: 1590_._218_._peg_._197

95. 12-methyl-tridecanoyl-ACP:[acyl-carrier-protein] transferase (rxn05455_c), EC 2.3.1.0
   CoA + 2 H+ + 12-methyl-tridecanoyl-ACP ⇌ fa1coa + ACP  (cytosol)
   Genes: 1590_._218_._peg_._197

96. 15-methyl-hexa-decanoyl-ACP:[acyl-carrier-protein] transferase (rxn05454_c), EC 2.3.1.0
   CoA + 2 H+ + 15-methyl-hexa-decanoyl-ACP ⇌ fa11coa + ACP  (cytosol)
   Genes: 1590_._218_._peg_._197

97. 14-methyl-pentadecanoyl-ACP:[acyl-carrier-protein] transferase (rxn05456_c), EC 2.3.1.0
   CoA + 2 H+ + 14-methyl-pentadecanoyl-ACP ⇌ fa6coa + ACP  (cytosol)
   Genes: 1590_._218_._peg_._197

98. 3-methylbutanoyl-CoA:[acyl-carrier-protein] transferase (rxn05383_c), EC 2.3.1.0
   Isovaleryl-CoA + ACP ⇌ CoA + H+ + isovaleryl-ACP  (cytosol)
   Genes: 1590_._218_._peg_._197

99. 3-methylbutanoyl-ACP:malonyl-[acyl-carrier-protein] C-acyltransferase (decarboxylating) (rxn05384_c), EC 2.3.1.0
   Malonyl-acyl-carrierprotein- + isovaleryl-ACP → CO2 + ACP + 5-methyl-3-oxo-hexanoyl-ACP  (cytosol)
   Genes: (1590_._218_._peg_._195 or 1590_._218_._peg_._2839) and 1590_._218_._peg_._199

100. 5-methyl-3-oxo-hexanoyl-ACP:NADP+ oxidoreductase (rxn05385_c), EC 1.1.1.0
   NADPH + H+ + 5-methyl-3-oxo-hexanoyl-ACP → NADP + 5-methyl-3-hydroxy-hexanoyl-ACP  (cytosol)

101. 5-methyl-3-hydroxy-hexanoyl-ACP hydro-lyase (rxn05386_c), EC 4.2.1.0
   5-methyl-3-hydroxy-hexanoyl-ACP → H2O + 5-methyl-trans-hex-2-enoyl-ACP  (cytosol)

102. 5-methyl-trans-hex-2-enoyl-ACP:NAD+ oxidoreductase (A-specific) (rxn05439_c), EC 1.3.1.0
   NADH + H+ + 5-methyl-trans-hex-2-enoyl-ACP → NAD + 5-methyl-hexanoyl-ACP  (cytosol)
   Genes: 1590_._218_._peg_._205

103. 5-methyl-hexanoyl-ACP:malonyl-[acyl-carrier-protein] C-acyltransferase (decarboxylating) (rxn05388_c), EC 2.3.1.0
   Malonyl-acyl-carrierprotein- + 5-methyl-hexanoyl-ACP → CO2 + ACP + 7-methyl-3-oxo-octanoyl-ACP  (cytosol)
   Genes: (1590_._218_._peg_._195 or 1590_._218_._peg_._2839) and 1590_._218_._peg_._199

104. 7-methyl-3-oxo-octanoyl-ACP:NADP+ oxidoreductase (rxn05389_c), EC 1.1.1.0
   NADPH + H+ + 7-methyl-3-oxo-octanoyl-ACP → NADP + 7-methyl-3-hydroxy-octanoyl-ACP  (cytosol)

105. 7-methyl-3-hydroxy-octanoyl-ACP hydro-lyase (rxn05390_c), EC 4.2.1.0
   7-methyl-3-hydroxy-octanoyl-ACP → H2O + 7-methyl-trans-oct-2-enoyl-ACP  (cytosol)

106. 7-methyl-trans-oct-2-enoyl-ACP:NAD+ oxidoreductase (A-specific) (rxn05440_c), EC 1.3.1.0
   NADH + H+ + 7-methyl-trans-oct-2-enoyl-ACP → NAD + 7-methyl-octanoyl-ACP  (cytosol)
   Genes: 1590_._218_._peg_._205

107. 7-methyl-octanoyl-ACP:malonyl-[acyl-carrier-protein] C-acyltransferase (decarboxylating) (rxn05392_c), EC 2.3.1.0
   Malonyl-acyl-carrierprotein- + 7-methyl-octanoyl-ACP → CO2 + ACP + 9-methyl-3-oxo-decanoyl-ACP  (cytosol)
   Genes: (1590_._218_._peg_._195 or 1590_._218_._peg_._2839) and 1590_._218_._peg_._199

108. 9-methyl-3-oxo-decanoyl-ACP:NADP+ oxidoreductase (rxn05393_c), EC 1.1.1.0
   NADPH + H+ + 9-methyl-3-oxo-decanoyl-ACP → NADP + 9-methyl-3-hydroxy-decanoyl-ACP  (cytosol)

109. 9-methyl-3-hydroxy-decanoyl-ACP hydro-lyase (rxn05394_c), EC 4.2.1.0
   9-methyl-3-hydroxy-decanoyl-ACP → H2O + 9-methyl-trans-dec-2-enoyl-ACP  (cytosol)

110. 9-methyl-trans-dec-2-enoyl-ACP:NAD+ oxidoreductase (A-specific) (rxn05441_c), EC 1.3.1.0
   NADH + H+ + 9-methyl-trans-dec-2-enoyl-ACP → NAD + 9-methyl-decanoyl-ACP  (cytosol)
   Genes: 1590_._218_._peg_._205

111. 9-methyl-decanoyl-ACP:malonyl-[acyl-carrier-protein] C-acyltransferase (decarboxylating) (rxn05396_c), EC 2.3.1.0
   Malonyl-acyl-carrierprotein- + 9-methyl-decanoyl-ACP → CO2 + ACP + 11-methyl-3-oxo-dodecanoyl-ACP  (cytosol)
   Genes: (1590_._218_._peg_._195 or 1590_._218_._peg_._2839) and 1590_._218_._peg_._199

112. 11-methyl-3-oxo-dodecanoyl-ACP:NADP+ oxidoreductase (rxn05397_c), EC 1.1.1.0
   NADPH + H+ + 11-methyl-3-oxo-dodecanoyl-ACP → NADP + 11-methyl-3-hydroxy-dodecanoyl-ACP  (cytosol)

113. 11-methyl-3-hydroxy-dodecanoyl-ACP hydro-lyase (rxn05398_c), EC 4.2.1.0
   11-methyl-3-hydroxy-dodecanoyl-ACP → H2O + 11-methyl-trans-dodec-2-enoyl-ACP  (cytosol)

114. 11-methyl-trans-dodec-2-enoyl-ACP:NAD+ oxidoreductase (A-specific) (rxn05442_c), EC 1.3.1.0
   NADH + H+ + 11-methyl-trans-dodec-2-enoyl-ACP → NAD + 11-methyl-dodecanoyl-ACP  (cytosol)
   Genes: 1590_._218_._peg_._205

115. 11-methyl-dodecanoyl-ACP:malonyl-[acyl-carrier-protein] C-acyltransferase (decarboxylating) (rxn05400_c), EC 2.3.1.0
   Malonyl-acyl-carrierprotein- + 11-methyl-dodecanoyl-ACP → CO2 + ACP + 13-methyl-3-oxo-tetra-decanoyl-ACP  (cytosol)
   Genes: (1590_._218_._peg_._195 or 1590_._218_._peg_._2839) and 1590_._218_._peg_._199

116. 13-methyl-3-oxo-tetra-decanoyl-ACP:NADP+ oxidoreductase (rxn05401_c), EC 1.1.1.0
   NADPH + H+ + 13-methyl-3-oxo-tetra-decanoyl-ACP → NADP + 13-methyl-3-hydroxy-tetra-decanoyl-ACP  (cytosol)

117. 13-methyl-3-hydroxy-tetra-decanoyl-ACP hydro-lyase (rxn05402_c), EC 4.2.1.0
   13-methyl-3-hydroxy-tetra-decanoyl-ACP → H2O + 13-methyl-trans-tetra-dec-2-enoyl-ACP  (cytosol)

118. 13-methyl-trans-tetra-dec-2-enoyl-ACP:NAD+ oxidoreductase (A-specific) (rxn05443_c), EC 1.3.1.0
   NADH + H+ + 13-methyl-trans-tetra-dec-2-enoyl-ACP → NAD + 13-methyl-tetra-decanoyl-ACP  (cytosol)
   Genes: 1590_._218_._peg_._205

119. 13-methyl-tetra-decanoyl-ACP:malonyl-[acyl-carrier-protein] C-acyltransferase (decarboxylating) (rxn05404_c), EC 2.3.1.0
   Malonyl-acyl-carrierprotein- + 13-methyl-tetra-decanoyl-ACP → CO2 + ACP + 15-methyl-3-oxo-hexa-decanoyl-ACP  (cytosol)
   Genes: (1590_._218_._peg_._195 or 1590_._218_._peg_._2839) and 1590_._218_._peg_._199

120. 15-methyl-3-oxo-hexa-decanoyl-ACP:NADP+ oxidoreductase (rxn05405_c), EC 1.1.1.0
   NADPH + H+ + 15-methyl-3-oxo-hexa-decanoyl-ACP → NADP + 15-methyl-3-hydroxy-hexa-decanoyl-ACP  (cytosol)

121. 15-methyl-3-hydroxy-hexa-decanoyl-ACP hydro-lyase (rxn05406_c), EC 4.2.1.0
   15-methyl-3-hydroxy-hexa-decanoyl-ACP → H2O + 15-methyl-trans-hexa-dec-2-enoyl-ACP  (cytosol)

122. 15-methyl-trans-hexa-dec-2-enoyl-ACP:NAD+ oxidoreductase (A-specific) (rxn05444_c), EC 1.3.1.0
   NADH + H+ + 15-methyl-trans-hexa-dec-2-enoyl-ACP → NAD + 15-methyl-hexa-decanoyl-ACP  (cytosol)
   Genes: 1590_._218_._peg_._205

123. 4-methyl-3-oxo-hexanoyl-ACP:NADP+ oxidoreductase (rxn05360_c), EC 1.1.1.0
   NADPH + H+ + 4-methyl-3-oxo-hexanoyl-ACP → NADP + 4-methyl-3-hydroxy-hexanoyl-ACP  (cytosol)

124. 4-methyl-3-hydroxy-hexanoyl-ACP hydro-lyase (rxn05361_c), EC 4.2.1.0
   4-methyl-3-hydroxy-hexanoyl-ACP → H2O + 4-methyl-trans-hex-2-enoyl-ACP  (cytosol)

125. 4-methyl-trans-hex-2-enoyl-ACP:NAD+ oxidoreductase (A-specific) (rxn05433_c), EC 1.3.1.0
   NADH + H+ + 4-methyl-trans-hex-2-enoyl-ACP → NAD + 4-methyl-hexanoyl-ACP  (cytosol)
   Genes: 1590_._218_._peg_._205

126. 4-methyl-hexanoyl-ACP:malonyl-[acyl-carrier-protein] C-acyltransferase (decarboxylating) (rxn05363_c), EC 2.3.1.0
   Malonyl-acyl-carrierprotein- + 4-methyl-hexanoyl-ACP → CO2 + ACP + 6-methyl-3-oxo-octanoyl-ACP  (cytosol)
   Genes: (1590_._218_._peg_._195 or 1590_._218_._peg_._2839) and 1590_._218_._peg_._199

127. 6-methyl-3-oxo-octanoyl-ACP:NADP+ oxidoreductase (rxn05364_c), EC 1.1.1.0
   NADPH + H+ + 6-methyl-3-oxo-octanoyl-ACP → NADP + 6-methyl-3-hydroxy-octanoyl-ACP  (cytosol)

128. 6-methyl-3-hydroxy-octanoyl-ACP hydro-lyase (rxn05365_c), EC 4.2.1.0
   6-methyl-3-hydroxy-octanoyl-ACP → H2O + 6-methyl-trans-oct-2-enoyl-ACP  (cytosol)

129. 6-methyl-trans-oct-2-enoyl-ACP:NAD+ oxidoreductase (A-specific) (rxn05434_c), EC 1.3.1.0
   NADH + H+ + 6-methyl-trans-oct-2-enoyl-ACP → NAD + 6-methyl-octanoyl-ACP  (cytosol)
   Genes: 1590_._218_._peg_._205

130. 6-methyl-octanoyl-ACP:malonyl-[acyl-carrier-protein] C-acyltransferase (decarboxylating) (rxn05367_c), EC 2.3.1.0
   Malonyl-acyl-carrierprotein- + 6-methyl-octanoyl-ACP → CO2 + ACP + 8-methyl-3-oxo-decanoyl-ACP  (cytosol)
   Genes: (1590_._218_._peg_._195 or 1590_._218_._peg_._2839) and 1590_._218_._peg_._199

131. 8-methyl-3-oxo-decanoyl-ACP:NADP+ oxidoreductase (rxn05368_c), EC 1.1.1.0
   NADPH + H+ + 8-methyl-3-oxo-decanoyl-ACP → NADP + 8-methyl-3-hydroxy-decanoyl-ACP  (cytosol)

132. 8-methyl-3-hydroxy-decanoyl-ACP hydro-lyase (rxn05369_c), EC 4.2.1.0
   8-methyl-3-hydroxy-decanoyl-ACP → H2O + 8-methyl-trans-dec-2-enoyl-ACP  (cytosol)

133. 8-methyl-trans-dec-2-enoyl-ACP:NAD+ oxidoreductase (A-specific) (rxn05435_c), EC 1.3.1.0
   NADH + H+ + 8-methyl-trans-dec-2-enoyl-ACP → NAD + 8-methyl-decanoyl-ACP  (cytosol)
   Genes: 1590_._218_._peg_._205

134. 8-methyl-decanoyl-ACP:malonyl-[acyl-carrier-protein] C-acyltransferase (decarboxylating) (rxn05371_c), EC 2.3.1.0
   Malonyl-acyl-carrierprotein- + 8-methyl-decanoyl-ACP → CO2 + ACP + 10-methyl-3-oxo-dodecanoyl-ACP  (cytosol)
   Genes: (1590_._218_._peg_._195 or 1590_._218_._peg_._2839) and 1590_._218_._peg_._199

135. 10-methyl-3-oxo-dodecanoyl-ACP:NADP+ oxidoreductase (rxn05372_c), EC 1.1.1.0
   NADPH + H+ + 10-methyl-3-oxo-dodecanoyl-ACP → NADP + 10-methyl-3-hydroxy-dodecanoyl-ACP  (cytosol)

136. 10-methyl-3-hydroxy-dodecanoyl-ACP hydro-lyase (rxn05373_c), EC 4.2.1.0
   10-methyl-3-hydroxy-dodecanoyl-ACP → H2O + 10-methyl-trans-dodec-2-enoyl-ACP  (cytosol)

137. 10-methyl-trans-dodec-2-enoyl-ACP:NAD+ oxidoreductase (A-specific) (rxn05436_c), EC 1.3.1.0
   NADH + H+ + 10-methyl-trans-dodec-2-enoyl-ACP → NAD + 10-methyl-dodecanoyl-ACP  (cytosol)
   Genes: 1590_._218_._peg_._205

138. 10-methyl-dodecanoyl-ACP:malonyl-[acyl-carrier-protein] C-acyltransferase (decarboxylating) (rxn05375_c), EC 2.3.1.0
   Malonyl-acyl-carrierprotein- + 10-methyl-dodecanoyl-ACP → CO2 + ACP + 12-methyl-3-oxo-tetra-decanoyl-ACP  (cytosol)
   Genes: (1590_._218_._peg_._195 or 1590_._218_._peg_._2839) and 1590_._218_._peg_._199

139. 12-methyl-3-oxo-tetra-decanoyl-ACP:NADP+ oxidoreductase (rxn05376_c), EC 1.1.1.0
   NADPH + H+ + 12-methyl-3-oxo-tetra-decanoyl-ACP → NADP + 12-methyl-3-hydroxy-tetra-decanoyl-ACP  (cytosol)

140. 12-methyl-3-hydroxy-tetra-decanoyl-ACP hydro-lyase (rxn05377_c), EC 4.2.1.0
   12-methyl-3-hydroxy-tetra-decanoyl-ACP → H2O + 12-methyl-trans-tetra-dec-2-enoyl-ACP  (cytosol)